Inositol phosphate metabolism in an organism or community that the file does not name
Subsystem of Pseudomonas_SEED_model (davidarturolr/BCOM4102), a genome-scale metabolic model of an organism or community that the file does not name. It holds 8 reactions and 12 genes.
The model file names no subsystems; reactions are grouped by the subsystem or pathway that their identifiers have in BiGG, VMH, KEGG or MetaCyc, so a group may be only a fragment of its pathway.

- H2O + Inositol 1-phosphate => Phosphate + L-Inositol in the cytosol_0. 1D myo Inositol 1 phosphate phosphohydrolase (EC 3.1.3.25), encoded by fig|6666666.757260.peg.4305.
- H2O + 1-Phosphatidyl-1D-myo-inositol 3,4-bisphosphate <=> Phosphate + H+ + 1-Phosphatidyl-1D-myo-inositol 3-phosphate in the cytosol_0. 1-phosphatidyl-1D-myo-inositol-3,4-bisphosphate 4-phosphohydrolase (EC 3.1.3.66), encoded by fig|6666666.757260.peg.5868 or fig|6666666.757260.peg.1657.
- H2O + Inositol 3,4-bisphosphate <=> Phosphate + 2 H+ + Inositol 3-phosphate in the cytosol_0. D-myo-Inositol-3,4-bisphosphate 4-phosphohydrolase (EC 3.1.3.66), encoded by fig|6666666.757260.peg.5868 or fig|6666666.757260.peg.1657.
- 5-Deoxy glucuronic acid <=> DKH in the cytosol_0. 5 Deoxy glucuranate isomerase (EC 5.3.1.-), encoded by fig|6666666.757260.peg.1909.
- H2O + Phytate <=> Phosphate + H+ + Inositol 1,2,3,5,6-pentakisphosphate in the cytosol_0. myo inositol hexakisphosphate 4 phosphohydrolase (EC 3.1.3.26, 3.1.3.62), encoded by fig|6666666.757260.peg.1163 or fig|6666666.757260.peg.6125 or fig|6666666.757260.peg.5194 or fig|6666666.757260.peg.2774 or fig|6666666.757260.peg.5215 or fig|6666666.757260.peg.3816.
- H2O + Inositol 4-phosphate => Phosphate + L-Inositol in the cytosol_0. 1D myo Inositol 4 phosphate phosphohydrolase (EC 3.1.3.25), encoded by fig|6666666.757260.peg.4305.
- ATP + Ins(1,4,5)P3 <=> ADP + Inositol 1,3,4,5-tetrakisphosphate in the cytosol_0. ATP:1D-myo-inositol-1,4,5-trisphosphate 3-phosphotransferase (EC 2.7.1.127), encoded by fig|6666666.757260.peg.1089.
- 2-Inosose => H2O + DKDI in the cytosol_0. 2,4,6/3,5-Pentahydroxycyclohexanone hydro-lyase (EC 4.2.1.44), encoded by fig|6666666.757260.peg.1908.